metaCyc (sthiele/pyasp): Amino sugar and nucleotide sugar metabolism
Organism: an organism or community that the file does not name
3 reactions.
The model file names no subsystems; reactions are grouped by the subsystem or pathway that their identifiers have in BiGG, VMH, KEGG or MetaCyc, so a group may be only a fragment of its pathway.

reaction | equation | compartment | EC | gene rule | PMID
GLUCOSAMINE-N-ACETYLTRANSFERASE-RXN: Acetyl-CoA:D-glucosamine N-acetyltransferase | D-glucosamine: C6H13NO5 + acetyl-CoA: C23H34N7O17P3S <-> N-acetyl-beta-D-glucosamine: C8H15NO6 + coenzyme A: C21H32N7O16P3S | CCO-CYTOSOL | - | - | -
UDP-GALACTURONATE-DECARBOXYLASE-RXN: UDP-D-galacturonate carboxy-lyase | H+: H + UDP-D-galacturonate: C15H19N2O18P2 <-> UDP-L-arabinose: C14H20N2O16P2 + CO2: CO2 | CCO-CYTOSOL | - | - | -
UDP-GLUCURONATE-5-EPIMERASE-RXN: UDPglucuronate 5'-epimerase | UDP-D-glucuronate: C15H19N2O18P2 <-> UDP-L-iduronate: C15H19N2O18P2 | CCO-CYTOSOL | - | - | -